Thioalkalivibrio_SEED_model (Leosair/MetNet): Fatty Acid Degradation
Organism: an organism or community that the file does not name
7 reactions and 17 genes.
The model file names no subsystems; reactions are grouped by the subsystem or pathway that their identifiers have in BiGG, VMH, KEGG or MetaCyc, so a group may be only a fragment of its pathway.

1. (S)-3-Hydroxybutanoyl-CoA:NAD+ oxidoreductase (rxn01451_c0), EC 1.1.1.211, 1.1.1.35
   NAD + (S)-3-Hydroxybutyryl-CoA ⇌ NADH + H+ + Acetoacetyl-CoA  (cytosol_0)
   Genes: ((fig.6666666.1085916.peg.2715 or fig.6666666.1085916.peg.460 or fig.6666666.1085916.peg.970 or fig.6666666.1085916.peg.2225 or fig.6666666.1085916.peg.248) and unknown gene) or (fig.6666666.1085916.peg.2715 or fig.6666666.1085916.peg.248 or fig.6666666.1085916.peg.2225 or fig.6666666.1085916.peg.970 or fig.6666666.1085916.peg.460)

2. Acetyl-CoA:acetyl-CoA C-acetyltransferase (rxn00178_c0), EC 2.3.1.9
   2 Acetyl-CoA ⇌ CoA + Acetoacetyl-CoA  (cytosol_0)
   Genes: (fig.6666666.1085916.peg.461 or fig.6666666.1085916.peg.2224 or fig.6666666.1085916.peg.971 or fig.6666666.1085916.peg.4 or fig.6666666.1085916.peg.2714) or (fig.6666666.1085916.peg.971 or fig.6666666.1085916.peg.2267 or fig.6666666.1085916.peg.2224 or fig.6666666.1085916.peg.461 or fig.6666666.1085916.peg.4)

3. Glutaryl-CoA:(acceptor) 2,3-oxidoreductase (decarboxylating) (rxn01802_c0), EC 1.3.99.7
   FAD + H+ + Glutaryl-CoA ⇌ CO2 + Crotonyl-CoA + FADH2  (cytosol_0)
   Genes: fig.6666666.1085916.peg.10

4. Butanoyl-CoA:oxygen 2-oxidoreductase (rxn00872_c0), EC 1.3.3.6, 1.3.8.1, 1.3.99.-
   Crotonyl-CoA + FADH2 → FAD + H+ + Butyryl-CoA  (cytosol_0)
   Genes: fig.6666666.1085916.peg.682

5. (S)-3-Hydroxybutanoyl-CoA hydro-lyase (rxn02167_c0), EC 4.2.1.-, 4.2.1.17, 4.2.1.55
   (S)-3-Hydroxybutyryl-CoA ⇌ H2O + Crotonyl-CoA  (cytosol_0)
   Genes: fig.6666666.1085916.peg.248 or fig.6666666.1085916.peg.970 or fig.6666666.1085916.peg.460 or fig.6666666.1085916.peg.2817 or fig.6666666.1085916.peg.2715

6. primary_alcohol:NAD+ oxidoreductase (rxn05871_c0), EC 1.1.1.1, 1.1.1.71
   NAD + 1-Alcohol ⇌ NADH + H+ + RCHO  (cytosol_0)
   Genes: fig.6666666.1085916.peg.2626 or fig.6666666.1085916.peg.854 or fig.6666666.1085916.peg.1769

7. (S)-3-Hydroxybutanoyl-CoA 3-epimerase (rxn02345_c0), EC 5.1.2.3
   (S)-3-Hydroxybutyryl-CoA ⇌ (R)-3-Hydroxybutanoyl-CoA  (cytosol_0)
   Genes: (fig.6666666.1085916.peg.248 or fig.6666666.1085916.peg.460 or fig.6666666.1085916.peg.970 or fig.6666666.1085916.peg.2715) or (fig.6666666.1085916.peg.460 or fig.6666666.1085916.peg.970 or fig.6666666.1085916.peg.248 or fig.6666666.1085916.peg.2715)